1174_or_mb1_mdr_rdr_dp_mb2_lib_bz_fix (JorgeAEP/JorgeEspejel_MasterThesis): Heavy Metal Tolerance
Organism: an organism or community that the file does not name
5 reactions and 2 genes.
The model file names no subsystems; reactions are grouped by the subsystem or pathway that their identifiers have in BiGG, VMH, KEGG or MetaCyc, so a group may be only a fragment of its pathway.

1. Arsenite transporter via proton antiport  periplasm (ASO3t2pp)
   Arsenite [cytosol] + H+ [periplasm] → Arsenite [periplasm] + H+ [cytosol]
   Genes: CMLODL_02375

2. Cadmium  Cd2  transport out via proton antiport  cytosolexternal (CD2t5)
   Cadmium [cytosol] + H+ [periplasm] → Cadmium [extracellular space] + H+ [cytosol]
   Genes: CMLODL_02290

3. Cadmium  Cd2  transport out via proton antiport  periplasmexternal (CD2t6)
   Cadmium [periplasm] + H+ [periplasm] → Cadmium [extracellular space] + H+ [cytosol]
   Genes: CMLODL_02290

4. Zinc  Zn2  transport out via proton antiport  cytosolexternal (ZN2t5)
   H+ [periplasm] + Zinc [cytosol] → H+ [cytosol] + Zinc [extracellular space]
   Genes: CMLODL_02290

5. Zinc  Zn2  transport out via proton antiport  periplasmexternal (ZN2t6)
   H+ [periplasm] + Zinc [periplasm] → H+ [cytosol] + Zinc [extracellular space]
   Genes: CMLODL_02290